Pathway: Sulfur cycle - Leptospirillum ferriphilum YSK
KEGG pathway lfp01320
Organism: Leptospirillum ferriphilum YSK (Prokaryotes > Bacteria > Nitrospirota > Leptospirillum)
Derived from the reference map by orthology, which does not show that the pathway is active here.
Class: Pathway map

Sulfur is one of the six most common chemical elements CHNOPS that constitute living organisms. This map shows a biogeochemical cycle of sulfur compounds and how different microorganisms are responsible for chemical transformations under different environments including atmospheric, hydrospheric and lithospheric environments. Details of chemical reactions and responsible enzymes are shown in map00920 for Sulfur metabolism. Here chemical transformations are represented by KEGG modules, including sulfur reduction from elemental sulfur to hydrogen sulfide by sulfur-reducing bacteria and archaea, sulfide oxidation from hydrogen sulfide to elemental sulfur by sulfur-oxidizing phototrophs, sulfur oxidataion from thiosulfate to sulfate by sulfur-oxidizing chemotrophs, dissimilatory sulfate reduction by sulfate-reducing bacteria and archaea, and assimilatory sulfate reduction by both prokaryotes and eukaryotes excluding animals.

Dissimilatory sulfate reduction, sulfate => H2S (module M00596, partly present):
Step 1: Sulfate => Adenylyl sulfate. ATP + Sulfate <=> Diphosphate + Adenylyl sulfate (R00529, EC 2.7.7.4). Catalysed by sulfate adenylyltransferase: sat (Y981_02520), Y981_08660.
Step 2: Adenylyl sulfate => Sulfite. AMP + Sulfite + FAD <=> Adenylyl sulfate + FADH2 (R08553, EC 1.8.99.2). Catalysed by adenylylsulfate reductase, subunit A: Y981_02510; adenylylsulfate reductase, subunit B: Y981_02515.
Step 3: Sulfite => Protein-trisulfide. Reaction R00861. No gene is listed for this step.
Step 4: Protein-trisulfide => Hydrogen sulfide. Reaction R13227. No gene is listed for this step.

Further reactions:
Tetrathionate => Sulfur + Thiosulfate + Sulfate. Tetrathionate + H2O <=> Thiosulfate + Sulfur + Sulfate + H+ (R13400, EC 3.12.1.-). Catalysed by tetrathionate hydrolase: Y981_00575.
Hydrogen sulfide => L-Cysteine. O-Acetyl-L-serine + Hydrogen sulfide <=> L-Cysteine + Acetate (R00897, EC 2.5.1.47). Catalysed by cysteine synthase: Y981_03865.

Other genes on the map:
Y981_06905: nitrite reductase [K00392; EC 1.8.7.1]

Modules complete in this genome:
Cysteine biosynthesis, serine => cysteine (M00021)
Sulfur oxidation, tetrathionate intermediate (S4I) pathway, thiosulfate => sulfur + sulfate + thiosulfate (M00984)
